Pentose phosphate pathway in Bacteroides xylanisolvens
Subsystem of 371601.815 (emmamglass/ProbioticsAndWomensHealth), a genome-scale metabolic model of Bacteroides xylanisolvens. It holds 17 reactions and 24 genes.
The model file names no subsystems; reactions are grouped by the subsystem or pathway that their identifiers have in BiGG, VMH, KEGG or MetaCyc, so a group may be only a fragment of its pathway.
The model names genes by KEGG entries, such as caer:CSV91_07250. These are probably homologs, not this organism's own genes.

- Glycerate + ATP <-> 2-Phospho-D-glycerate + ADP + H+ in the cytosol. ATP:(R)-glycerate 2-phosphotransferase (EC 2.7.1.-, 2.7.1.165, 2.7.1.31), encoded by caer:CSV91_07250 or boa:Bovatus_02879.
- deoxyribose-5-phosphate <-> Acetaldehyde + Glyceraldehyde3-phosphate in the cytosol. 2-Deoxy-D-Ribose-5-Phosphate Acetaldehyde-Lyase (D-Glyceraldehyde-3-Phosphate-Forming) (EC 4.1.2.4), encoded by bxy:BXY_23940.
- Glyceraldehyde3-phosphate + Sedoheptulose7-phosphate <-> D-fructose-6-phosphate + D-Erythrose4-phosphate in the cytosol. Transaldolase (EC 2.2.1.2), encoded by bxy:BXY_46500.
- D-Xylulose5-phosphate + D-Erythrose4-phosphate <-> Glyceraldehyde3-phosphate + 6-O-phosphonato-beta-D-fructofuranose in the cytosol. D-Fructose 6-phosphate:D-glyceraldehyde-3-phosphate glycolaldehyde transferase (EC 2.2.1.1), encoded by boa:Bovatus_00204 or apv:Apar_0129.
- 2-Keto-3-deoxy-6-phosphogluconate <-> Pyruvate + Glyceraldehyde3-phosphate in the cytosol. 2-Dehydro-3-Deoxy-D-Gluconate-6-Phosphate D-Glyceraldehyde-3-Phosphate-Lyase (EC 4.1.2.-, 4.1.2.14), encoded by bxy:BXY_00570.
- D-Xylulose5-phosphate + alpha-D-Ribose 5-phosphate <-> Glyceraldehyde3-phosphate + Sedoheptulose7-phosphate in the cytosol. Transketolase (EC 2.2.1.1), encoded by boa:Bovatus_00204 or apv:Apar_0129.
- Q + ALPHA-D-GLUCOSE <-> Gluconolactone + QH2 in the cytosol. D-glucose:ubiquinone oxidoreductase (EC 1.1.5.2), encoded by rhoz:GXP67_09795.
- D-Ribose + ATP <-> ADP + H+ + ribose-5-phosphate in the cytosol. Ribokinase (EC 2.7.1.15), encoded by blf:BLIF_1546 or mbj:KQ51_01759 or bhan:CGC63_08845 or bxy:BXY_19520.
- ribose-5-phosphate <-> D-Ribulose5-phosphate in the cytosol. 5-phosphoribose isomerase (EC 5.3.1.6), encoded by bxy:BXY_12760 or bxy:BXY_15540 or pcay:FRD00_24375.
- 6-Phospho-D-gluconate + NADP <-> NADPH + CO2 + D-Ribulose5-phosphate in the cytosol. Phosphogluconate Dehydrogenase (Decarboxylating) (EC 1.1.1.351, 1.1.1.44), encoded by bxy:BXY_08910.
- D-Ribulose5-phosphate <-> D-Xylulose5-phosphate in the cytosol. Erythrose-4-Phosphate Epimerase (EC 5.1.3.1), encoded by bxy:BXY_30660.
- ATP + ribose-5-phosphate <-> AMP + H+ + PRPP in the cytosol. 5-phosphoribose pyrophosphorylase (EC 2.7.6.1), encoded by bxy:BXY_03290.
- ADP + H+ + deoxyribose-5-phosphate <-> Thyminose + ATP in the cytosol. Deoxyribokinase (EC 2.7.1.15), encoded by blf:BLIF_1546 or mbj:KQ51_01759 or bhan:CGC63_08845 or bxy:BXY_19520.
- Ribose 1-phosphate <-> alpha-D-Ribose 5-phosphate in the cytosol. Phosphoglucomutase (EC 5.4.2.2, 5.4.2.7), encoded by bxy:BXY_45690 or salx:SALLE_v1c03860.
- ATP + 2-keto-3-deoxygluconate <-> 2-Dehydro-3-deoxy-D-galactonate 6-phosphate + ADP + H+ in the cytosol. ATP:2-dehydro-3-deoxy-D-gluconate 6-phosphotransferase (EC 2.7.1.45), encoded by bxy:BXY_00560.
- NADP + beta-D-Glucose 6-phosphate <-> NADPH + H+ + 6-phospho-D-glucono-1-5-lactone in the cytosol. 6-phosphoglucose dehydrogenase (EC 1.1.1.49), encoded by bxy:BXY_08900.
- 6-phospho-D-glucono-1-5-lactone + H2O <-> H+ + 6-Phospho-D-gluconate in the cytosol. 6-Phosphogluconolactonase (EC 3.1.1.31), encoded by bxy:BXY_35280 or bxy:BXY_08890.